One subsystem of EMBL GEMs Lactobacillus brevis ATCC 367, a genome-scale metabolic model of Lactobacillus brevis ATCC 367: 5 reactions and 2 genes.
The model file names no subsystems; reactions are grouped by the subsystem or pathway that their identifiers have in BiGG, VMH, KEGG or MetaCyc, so a group may be only a fragment of its pathway.

1. Hydroxymethylpyrimidine kinase (CTP)
   4-Amino-5-hydroxymethyl-2-methylpyrimidine + CTP => 4-Amino-2-methyl-5-phosphomethylpyrimidine + CDP + H+  (cytosol)
   Genes: WP_011668875.1

2. Hydroxymethylpyrimidine kinase (UTP)
   4-Amino-5-hydroxymethyl-2-methylpyrimidine + UTP => 4-Amino-2-methyl-5-phosphomethylpyrimidine + H+ + UDP  (cytosol)
   Genes: WP_011668875.1

3. Hydroxymethylpyrimidine kinase (GTP)
   4-Amino-5-hydroxymethyl-2-methylpyrimidine + GTP => 4-Amino-2-methyl-5-phosphomethylpyrimidine + GDP + H+  (cytosol)
   Genes: WP_011668875.1

4. 5,10-methylenetetrahydrofolate reductase (FADH2), EC 1.7.99.5
   FADH2 + H+ + 5,10-Methylenetetrahydrofolate => 5-Methyltetrahydrofolate + FAD  (cytosol)

5. Phosphopantothenate-cysteine ligase, EC 6.3.2.5
   D-4'-Phosphopantothenate + CTP + L-Cysteine => N-((R)-4-Phosphopantothenoyl)-L-cysteine + CDP + H+ + Phosphate  (cytosol)
   Genes: WP_011667691.1

Subsystem: Vitamins and Cofactor Biosynthesis